Citric Acid Cycle in Toxoplasma gondii ME49
Subsystem of model_Tgondii (BioSystemsUM/merlinv4_paper), a genome-scale metabolic model of Toxoplasma gondii ME49. It holds 7 reactions and 7 genes.
The model file names no subsystems; reactions are grouped by the subsystem or pathway that their identifiers have in BiGG, VMH, KEGG or MetaCyc, so a group may be only a fragment of its pathway.

1. accoa_m + h2o_m + oaa_m ⇌ cit_m + coa_m + h_m (CSm), EC 2.3.3.3, 2.3.3.1, 2.3.3.16
   Acetyl-CoA + Oxaloacetate + H2O <=> CoA + Citrate + H+  (mitochondria)
   Genes: TGME49_268890

2. atp_m + coa_m + succ_m ⇌ adp_m + pi_m + succoa_m (SUCOASm), EC 6.2.1.5
   ATP + CoA + Succinate <=> Succinyl-CoA + ADP + Phosphate  (mitochondria)
   Genes: SCSA [TGME49_290600] and TGME49_309752

3. coa_m + gtp_m + succ_m ⇌ gdp_m + pi_m + succoa_m (SUCOAS1m), EC 6.2.1.4
   GTP + CoA + Succinate <=> Succinyl-CoA + GDP + Phosphate  (mitochondria)
   Genes: SCSA [TGME49_290600] and TGME49_309752

4. mal__L_c + nad_c ⇌ h_c + nadh_c + oaa_c (MDH), EC 1.1.1.299, 1.1.1.37
   L-Malate + NAD+ <=> H+ + Oxaloacetate + NADH  (cytosol)
   Genes: LDH1 [TGME49_232350] or LDH2 [TGME49_291040]

5. cit_c ⇌ acon_C_c + h2o_c (ACONTa), EC 4.2.1.3
   Citrate <=> Cis-Aconitate + H2O  (cytosol)
   Genes: TGME49_226730

6. acon_C_c + h2o_c ⇌ icit_c (ACONTb), EC 4.2.1.3
   Cis-Aconitate + H2O <=> Isocitrate  (cytosol)
   Genes: TGME49_226730

7. akg_m + coa_m + nad_m → co2_m + nadh_m + succoa_m (AKGDm), EC 2.3.1.61, 1.2.4.2, 1.2.1.52, 1.8.1.4
   CoA + NAD+ + 2-Oxoglutarate => CO2 + NADH + Succinyl-CoA  (mitochondria)
   Genes: TGME49_244200